Cardiolipin Biosynthesis CL(10:0/i-13:0/16:0/i-22:0) (SMP0180699, PW182391)

Organism: Homo sapiens
Category: Metabolite Pathway / Metabolic

Description:
Cardiolipin (CL) is an important component of the inner mitochondrial membrane where it constitutes about 20% of the total lipid composition. It is essential for the optimal function of numerous enzymes that are involved in mitochondrial energy metabolism (Wikipedia). Cardiolipin biosynthesis occurs mainly in the mitochondria, but there also exists an alternative synthesis route for CDP-diacylglycerol that takes place in the endoplasmic reticulum. This second route may supplement this pathway. All membrane-localized enzymes are coloured dark green in the image. First, dihydroxyacetone phosphate (or glycerone phosphate) from glycolysis is used by the cytosolic enzyme glycerol-3-phosphate dehydrogenase [NAD(+)] to synthesize sn-glycerol 3-phosphate. Second, the mitochondrial outer membrane enzyme glycerol-3-phosphate acyltransferase esterifies an acyl-group to the sn-1 position of sn-glycerol 3-phosphate to form 1-acyl-sn-glycerol 3-phosphate (lysophosphatidic acid or LPA). Third, the enzyme 1-acyl-sn-glycerol-3-phosphate acyltransferase converts LPA into phosphatidic acid (PA or 1,2-diacyl-sn-glycerol 3-phosphate) by esterifying an acyl-group to the sn-2 position of the glycerol backbone. PA is then transferred to the inner mitochondrial membrane to continue cardiolipin synthesis. Fourth, magnesium-dependent phosphatidate cytidylyltransferase catalyzes the conversion of PA into CDP-diacylglycerol. Fifth, CDP-diacylglycerol--glycerol-3-phosphate 3-phosphatidyltransferase synthesizes phosphatidylglycerophosphate (PGP). Sixth, phosphatidylglycerophosphatase and protein-tyrosine phosphatase dephosphorylates PGP to form phosphatidylglycerol (PG). Last, cardiolipin synthase catalyzes the synthesis of cardiolipin by transferring a phosphatidyl group from a second CDP-diacylglycerol to PG. It requires a divalent metal cation cofactor.

Reactions among these elements:
1. Dihydroxyacetone phosphate + NADH => Glycerol 3-phosphate + NAD; catalysed by Glycerol-3-phosphate dehydrogenase [NAD(+)], cytoplasmic (GPD1)
2. Decanoyl-CoA + Glycerol 3-phosphate => Coenzyme A + LysoPA(10:0/0:0); catalysed by Glycerol-3-phosphate acyltransferase (GPAM), glycerol-3-phosphate acyltransferase
3. LysoPA(10:0/0:0) + Isotridecanoyl-CoA => Coenzyme A + PA(10:0/i-13:0); catalysed by 1-Acyl-sn-glycerol-3-phosphate acyltransferase epsilon

Proteins:
Glycerol-3-phosphate dehydrogenase [NAD(+)], cytoplasmic (GPD1, P21695); 1-Acyl-sn-glycerol-3-phosphate acyltransferase epsilon (AGPAT5, Q9NUQ2); Phosphatidate cytidylyltransferase 2 (CDS2, O95674); CDP-diacylglycerol--glycerol-3-phosphate 3-phosphatidyltransferase, mitochondrial (PGS1, Q32NB8); Phosphatidylglycerophosphatase and protein-tyrosine phosphatase 1 (PTPMT1, Q8WUK0); Cardiolipin synthase (CRLS1, Q9UJA2); Glycerol-3-phosphate acyltransferase

Genes in the diagram:
GPAM

Metabolites:
Coenzyme A; Cytidine monophosphate; Cytidine triphosphate; Decanoyl-CoA; Dihydroxyacetone phosphate; Glycerol 3-phosphate; Hydrogen Ion; Isotridecanoyl-CoA; LysoPA(10:0/0:0); NAD; NADH; PA(10:0/i-13:0); PG(16:0/16:0); Phosphate; Pyrophosphate; Water

References:
PMID 16678169, PMID 21173190, PMID 22409430, PMID 18238778, PMID 16460752, PMID 24549054, PMID 7772607, PMID 14702039, PMID 17974005